Heme synthesis in Salmonella enterica subsp enterica serovar Choleraesuis str
Subsystem of AGORA2 Salmonella enterica subsp enterica serovar Choleraesuis str, a genome-scale metabolic model of Salmonella enterica subsp enterica serovar Choleraesuis str, version 2.01. It holds 9 reactions and 10 genes.

reaction | equation | compartment | EC | gene rule | PMID
Ferrochelatase, Cytosol | Fe2+ + Protoporphyrin -> 2 H+ + Protoheme | cytosol | - | SEEC0708_RS16885 | -
Heme O synthase | Farnesyl diphosphate + H2O + Protoheme -> Heme O + Diphosphate | cytosol | 2.5.1.- | SEEC0708_RS17130 | -
glutamate-1-semialdehyde aminotransferase | L-Glutamate 1-semialdehyde <-> 5-Amino-4-oxopentanoate | cytosol | 5.4.3.8 | SEEC0708_RS18405 | -
Porphobilinogen Synthase | 2 5-Amino-4-oxopentanoate -> 2 H2O + H+ + Porphobilinogen | cytosol | 4.2.1.24 | SEEC0708_RS17470 | -
Hydroxymethylbilane Synthase | H2O + 4 Porphobilinogen -> Hydroxymethylbilane + 4 Ammonium | cytosol | 2.5.1.61, 4.3.1.8 | SEEC0708_RS22940 | -
Uroporphyrinogen-Iii Synthase | Hydroxymethylbilane -> H2O + Uroporphyrinogen III | cytosol | 4.2.1.75 | SEEC0708_RS22945 or (WP_023237147.1 or SEEC0708_RS17480) | -
Uroporphyrinogen Decarboxylase (Uroporphyrinogen Iii) | 4 H+ + Uroporphyrinogen III -> 4 CO2 + Coproporphyrinogen III | cytosol | 4.1.1.37 | SEEC0708_RS21615 | -
Coproporphyrinogen Oxidase (O2 Required) | Coproporphyrinogen III + 2 H+ + O2 -> 2 CO2 + 2 H2O + Protoporphyrinogen IX | cytosol | 1.3.3.3 | SEEC0708_RS06670 | -
uroporphyrinogen decarboxylase (uroporphyrinogen I) | UroporphyrinogenI + 4 H+ -> 4 CO2 + Coproporphyrinogen I | cytosol | 4.1.1.37 | SEEC0708_RS21615 | -

Genes: SEEC0708_RS06670, SEEC0708_RS16885, SEEC0708_RS18405, SEEC0708_RS17130, SEEC0708_RS22940, SEEC0708_RS17470, SEEC0708_RS22945, WP_023237147.1, SEEC0708_RS17480, SEEC0708_RS21615